One subsystem of SRR9222232.asm1 (Gibbons-Lab/2021_microbiome_course_data), a genome-scale metabolic model of an organism or community that the file does not name: 8 reactions and 5 genes.
The model file names no subsystems; reactions are grouped by the subsystem or pathway that their identifiers have in BiGG, VMH, KEGG or MetaCyc, so a group may be only a fragment of its pathway.

1. Adenosylcobinamide-phosphate synthase, EC 6.3.1.10
   Adenosyl-cobyric acid + 1-Aminopropan-2-ol + ATP → Adenosyl cobinamide + ADP + H+ + Phosphate  (cytosol)
   Genes: k79_70_59 or (k79_70_59 and k79_70_60)

2. Adenosylcobinamide-phosphate synthase, EC 6.3.1.10
   Adenosyl-cobyric acid + D-1-Aminopropan-2-ol O-phosphate + ATP → Adenosyl cobinamide phosphate + ADP + H+ + Phosphate  (cytosol)
   Genes: k79_70_59 or (k79_70_59 and k79_70_60)

3. Hydroxymethylpyrimidine kinase (CTP)
   4-Amino-5-hydroxymethyl-2-methylpyrimidine + CTP → 4-Amino-2-methyl-5-phosphomethylpyrimidine + CDP + H+  (cytosol)
   Genes: k79_140_99

4. Hydroxymethylpyrimidine kinase (UTP)
   4-Amino-5-hydroxymethyl-2-methylpyrimidine + UTP → 4-Amino-2-methyl-5-phosphomethylpyrimidine + H+ + UDP  (cytosol)
   Genes: k79_140_99

5. Hydroxymethylpyrimidine kinase (GTP)
   4-Amino-5-hydroxymethyl-2-methylpyrimidine + GTP → 4-Amino-2-methyl-5-phosphomethylpyrimidine + GDP + H+  (cytosol)
   Genes: k79_140_99

6. 5,10-methylenetetrahydrofolate reductase (FADH2), EC 1.7.99.5
   Flavin adenine dinucleotide reduced + H+ + 5,10-Methylenetetrahydrofolate → 5-Methyltetrahydrofolate + Flavin adenine dinucleotide oxidized  (cytosol)

7. Phosphopantothenate-cysteine ligase, EC 6.3.2.5
   D-4'-Phosphopantothenate + CTP + L-Cysteine → N-((R)-4-Phosphopantothenoyl)-L-cysteine + CDP + H+ + Phosphate  (cytosol)
   Genes: k79_83_10

8. Protoporphyrinogen oxidase (anaerobic, FAD)
   3 Flavin adenine dinucleotide oxidized + Protoporphyrinogen IX → 3 Flavin adenine dinucleotide reduced + Protoporphyrin  (cytosol)
   Genes: k79_133_37

Genes: k79_70_59, k79_70_60, k79_140_99, k79_83_10, k79_133_37

Subsystem: Vitamins and Cofactor Biosynthesis